A KEGG organism pathway
Organism: Aerococcus urinae (Prokaryotes > Bacteria > Bacilli > Aerococcus)
Genes are placed on KEGG's reference pathway by orthology. The organism may not use every step.
Only part of this genome's gene assignments is listed here.

[Reaction sequence 1 (genes listed for only part of it)]
(1) L-Aspartate => 4-Phospho-L-aspartate. ATP + L-Aspartate <=> ADP + 4-Phospho-L-aspartate (R00480, EC 2.7.2.4). Catalysed by aspartate kinase: AWM73_03850.
(2) 4-Phospho-L-aspartate => L-Aspartate 4-semialdehyde. L-Aspartate 4-semialdehyde + Orthophosphate + NADP+ <=> 4-Phospho-L-aspartate + NADPH + H+ (R02291, EC 1.2.1.11). Catalysed by aspartate-semialdehyde dehydrogenase: AWM73_02075.
(3) L-Aspartate 4-semialdehyde => L-Homoserine. L-Homoserine + NAD+ <=> L-Aspartate 4-semialdehyde + NADH + H+ (R01773, EC 1.1.1.3). Catalysed by homoserine dehydrogenase: AWM73_02740. Alternatively: L-Homoserine + NADP+ <=> L-Aspartate 4-semialdehyde + NADPH + H+ (R01775, EC 1.1.1.3). Catalysed by homoserine dehydrogenase: AWM73_02740.
(4) L-Homoserine => O-Succinyl-L-homoserine. Succinyl-CoA + L-Homoserine <=> CoA + O-Succinyl-L-homoserine (R01777, EC 2.3.1.46). Catalysed by homoserine O-succinyltransferase/O-acetyltransferase: AWM73_02635.
(5) O-Succinyl-L-homoserine => L-Cystathionine. O-Succinyl-L-homoserine + L-Cysteine <=> L-Cystathionine + Succinate (R03260, EC 2.5.1.48). Catalysed by cystathionine gamma-synthase: AWM73_00095.
(6) From the product of step 3: L-Homoserine => O-Phospho-L-homoserine. ATP + L-Homoserine <=> ADP + O-Phospho-L-homoserine (R01771, EC 2.7.1.39). Catalysed by homoserine kinase: AWM73_02745.
(7) O-Phospho-L-homoserine => L-Cystathionine. Reaction R13363.
(8) L-Cystathionine => L-Homocysteine. L-Cystathionine + H2O <=> L-Homocysteine + Ammonia + Pyruvate (R01286, EC 4.4.1.13). Catalysed by cysteine-S-conjugate beta-lyase: AWM73_08400.
(9) L-Homocysteine => L-Methionine. 5-Methyltetrahydropteroyltri-L-glutamate + L-Homocysteine <=> Tetrahydropteroyltri-L-glutamate + L-Methionine (R04405, EC 2.1.1.14). Catalysed by 5-methyltetrahydropteroyltriglutamate--homocysteine methyltransferase: AWM73_00685, AWM73_01235.

[Reaction sequence 2]
(1) L-Aspartate => 4-Phospho-L-aspartate. Reaction R00480 (AWM73_03850), as in step 1 of reaction sequence 1.
(2) 4-Phospho-L-aspartate => L-Aspartate 4-semialdehyde. Reaction R02291 (AWM73_02075), as in step 2 of reaction sequence 1.
(3) L-Aspartate 4-semialdehyde => (2S,4S)-4-Hydroxy-2,3,4,5-tetrahydrodipicolinate. L-Aspartate 4-semialdehyde + Pyruvate <=> (2S,4S)-4-Hydroxy-2,3,4,5-tetrahydrodipicolinate + H2O (R10147, EC 4.3.3.7). Catalysed by 4-hydroxy-tetrahydrodipicolinate synthase: AWM73_01780.
(4) (2S,4S)-4-Hydroxy-2,3,4,5-tetrahydrodipicolinate => 2,3,4,5-Tetrahydrodipicolinate. 2,3,4,5-Tetrahydrodipicolinate + NAD+ + H2O <=> (2S,4S)-4-Hydroxy-2,3,4,5-tetrahydrodipicolinate + NADH + H+ (R04198, EC 1.17.1.8). Catalysed by 4-hydroxy-tetrahydrodipicolinate reductase: AWM73_03265. Alternatively: 2,3,4,5-Tetrahydrodipicolinate + NADP+ + H2O <=> (2S,4S)-4-Hydroxy-2,3,4,5-tetrahydrodipicolinate + NADPH + H+ (R04199, EC 1.17.1.8). Catalysed by 4-hydroxy-tetrahydrodipicolinate reductase: AWM73_03265.
(5) 2,3,4,5-Tetrahydrodipicolinate => L-2-Amino-6-oxoheptanedioate. L-2-Amino-6-oxoheptanedioate <=> 2,3,4,5-Tetrahydrodipicolinate + H2O (R04336). Non-enzymatic.
(6) L-2-Amino-6-oxoheptanedioate => meso-2,6-Diaminoheptanedioate. meso-2,6-Diaminoheptanedioate + NADP+ + H2O <=> L-2-Amino-6-oxoheptanedioate + Ammonia + NADPH + H+ (R02755, EC 1.4.1.16). Catalysed by diaminopimelate dehydrogenase: AWM73_03615.
(7) meso-2,6-Diaminoheptanedioate => L-Lysine. meso-2,6-Diaminoheptanedioate <=> L-Lysine + CO2 (R00451, EC 4.1.1.20). Catalysed by diaminopimelate decarboxylase: AWM73_03610.

[Reaction sequence 3]
(1) Glycerone phosphate <=> D-Glyceraldehyde 3-phosphate. D-Glyceraldehyde 3-phosphate <=> Glycerone phosphate (R01015, EC 5.3.1.1). Catalysed by triosephosphate isomerase (TIM): tpiA (AWM73_03515), AWM73_07965.
(2) D-Glyceraldehyde 3-phosphate <=> 3-Phospho-D-glyceroyl phosphate. D-Glyceraldehyde 3-phosphate + Orthophosphate + NAD+ <=> 3-Phospho-D-glyceroyl phosphate + NADH + H+ (R01061, EC 1.2.1.12). Catalysed by glyceraldehyde 3-phosphate dehydrogenase (phosphorylating): AWM73_03505.
(3) 3-Phospho-D-glyceroyl phosphate <=> 3-Phospho-D-glycerate. ATP + 3-Phospho-D-glycerate <=> ADP + 3-Phospho-D-glyceroyl phosphate (R01512, EC 2.7.2.3). Catalysed by phosphoglycerate kinase: AWM73_03510.
(4) 3-Phospho-D-glycerate <=> 2-Phospho-D-glycerate. 2-Phospho-D-glycerate <=> 3-Phospho-D-glycerate (R01518, EC 5.4.2.11). Catalysed by 2,3-bisphosphoglycerate-dependent phosphoglycerate mutase: gpmA (AWM73_05955), gpmA (AWM73_05960).
(5) 2-Phospho-D-glycerate <=> Phosphoenolpyruvate. 2-Phospho-D-glycerate <=> Phosphoenolpyruvate + H2O (R00658, EC 4.2.1.11). Catalysed by enolase 1/2/3: eno (AWM73_03520).
(6) Phosphoenolpyruvate => Pyruvate. ATP + Pyruvate <=> ADP + Phosphoenolpyruvate (R00200, EC 2.7.1.40). Catalysed by pyruvate kinase: AWM73_03155.

[Reaction sequence 4]
(1) D-Fructose 6-phosphate + D-Glyceraldehyde 3-phosphate <=> D-Erythrose 4-phosphate + D-Xylulose 5-phosphate (R01067, EC 2.2.1.1). Catalysed by transketolase: AWM73_08325.
(2) D-Erythrose 4-phosphate + D-Fructose 6-phosphate <=> Sedoheptulose 7-phosphate + D-Glyceraldehyde 3-phosphate. Sedoheptulose 7-phosphate + D-Glyceraldehyde 3-phosphate <=> D-Erythrose 4-phosphate + D-Fructose 6-phosphate (R08575, EC 2.2.1.2). Catalysed by transaldolase: AWM73_07905, AWM73_08320.
(3) Sedoheptulose 7-phosphate + D-Glyceraldehyde 3-phosphate <=> D-Ribose 5-phosphate + D-Xylulose 5-phosphate (R01641, EC 2.2.1.1). Catalysed by transketolase: AWM73_08325.
(4) D-Xylulose 5-phosphate <=> D-Ribulose 5-phosphate. D-Ribulose 5-phosphate <=> D-Xylulose 5-phosphate (R01529, EC 5.1.3.1). Catalysed by ribulose-phosphate 3-epimerase: AWM73_02140, AWM73_07910, AWM73_08005, AWM73_08365.
(5) D-Ribulose 5-phosphate <=> D-Ribose 5-phosphate. D-Ribose 5-phosphate <=> D-Ribulose 5-phosphate (R01056, EC 5.3.1.6). Catalysed by ribose 5-phosphate isomerase A: AWM73_08345.

[Reaction sequence 5]
(1) L-Glutamate => L-Glutamyl 5-phosphate. ATP + L-Glutamate <=> ADP + L-Glutamyl 5-phosphate (R00239, EC 2.7.2.11). Catalysed by glutamate 5-kinase: AWM73_01750.
(2) L-Glutamyl 5-phosphate => L-Glutamate 5-semialdehyde. L-Glutamate 5-semialdehyde + Orthophosphate + NADP+ <=> L-Glutamyl 5-phosphate + NADPH + H+ (R03313, EC 1.2.1.41). Catalysed by glutamate-5-semialdehyde dehydrogenase: proA (AWM73_01745).
(3) L-Glutamate 5-semialdehyde => (S)-1-Pyrroline-5-carboxylate. L-Glutamate 5-semialdehyde <=> (S)-1-Pyrroline-5-carboxylate + H2O (R03314). Non-enzymatic.
(4) (S)-1-Pyrroline-5-carboxylate => L-Proline. L-Proline + NADP+ <=> (S)-1-Pyrroline-5-carboxylate + NADPH + H+ (R01251, EC 1.5.1.2). Catalysed by pyrroline-5-carboxylate reductase: AWM73_06590.

[Reaction sequence 6]
(1) Carbamoyl phosphate + L-Ornithine => L-Citrulline. Carbamoyl phosphate + L-Ornithine <=> Orthophosphate + L-Citrulline (R01398, EC 2.1.3.3). Catalysed by ornithine carbamoyltransferase: AWM73_01200.
(2) L-Citrulline + L-Aspartate => N-(L-Arginino)succinate. ATP + L-Citrulline + L-Aspartate <=> AMP + Diphosphate + N-(L-Arginino)succinate (R01954, EC 6.3.4.5). Catalysed by argininosuccinate synthase: AWM73_08980.
(3) N-(L-Arginino)succinate => L-Arginine + Fumarate. N-(L-Arginino)succinate <=> Fumarate + L-Arginine (R01086, EC 4.3.2.1). Catalysed by argininosuccinate lyase: AWM73_00955.

[Reaction sequence 7]
(1) L-Serine => O-Acetyl-L-serine. L-Serine + Acetyl-CoA <=> O-Acetyl-L-serine + CoA (R00586, EC 2.3.1.30). Catalysed by serine O-acetyltransferase: AWM73_05770.
(2) O-Acetyl-L-serine + Hydrogen sulfide => L-Cysteine. O-Acetyl-L-serine + Hydrogen sulfide <=> L-Cysteine + Acetate (R00897, EC 2.5.1.47). Catalysed by cysteine synthase: AWM73_05765, AWM73_07025.

[Reaction sequence 8 (genes listed for only part of it)]
(1) Chorismate => Anthranilate. Reaction R00985 or R00986.
(2) Anthranilate => N-(5-Phospho-D-ribosyl)anthranilate. N-(5-Phospho-D-ribosyl)anthranilate + Diphosphate <=> Anthranilate + 5-Phospho-alpha-D-ribose 1-diphosphate (R01073, EC 2.4.2.18). Catalysed by anthranilate phosphoribosyltransferase: AWM73_00635.
(3) N-(5-Phospho-D-ribosyl)anthranilate <=> 1-(2-Carboxyphenylamino)-1-deoxy-D-ribulose 5-phosphate (R03509, EC 5.3.1.24). Catalysed by phosphoribosylanthranilate isomerase: AWM73_00625.
(4) 1-(2-Carboxyphenylamino)-1-deoxy-D-ribulose 5-phosphate => Indoleglycerol phosphate. 1-(2-Carboxyphenylamino)-1-deoxy-D-ribulose 5-phosphate <=> Indoleglycerol phosphate + CO2 + H2O (R03508, EC 4.1.1.48). Catalysed by indole-3-glycerol phosphate synthase: AWM73_00630.
(5) Indoleglycerol phosphate => L-Tryptophan. L-Serine + Indoleglycerol phosphate <=> L-Tryptophan + D-Glyceraldehyde 3-phosphate + H2O (R02722, EC 4.2.1.20). Catalysed by tryptophan synthase alpha chain: AWM73_00615; tryptophan synthase beta chain: AWM73_00620, AWM73_08975.

[Reaction sequence 9 (genes listed for only part of it)]
(1) D-Ribulose 5-phosphate + Formaldehyde <=> D-arabino-Hex-3-ulose 6-phosphate. Reaction R05338.
(2) D-arabino-Hex-3-ulose 6-phosphate <=> D-Fructose 6-phosphate (R05339, EC 5.3.1.27). Catalysed by 6-phospho-3-hexuloisomerase: AWM73_08000.
(3) D-Fructose 6-phosphate <=> D-Fructose 1,6-bisphosphate. ATP + D-Fructose 6-phosphate <=> ADP + D-Fructose 1,6-bisphosphate (R00756, EC 2.7.1.11). Catalysed by 6-phosphofructokinase 1: AWM73_03150.
(4) D-Fructose 1,6-bisphosphate <=> D-Glyceraldehyde 3-phosphate. D-Fructose 1,6-bisphosphate <=> Glycerone phosphate + D-Glyceraldehyde 3-phosphate (R01068, EC 4.1.2.13). Catalysed by fructose-bisphosphate aldolase, class II: AWM73_00665.

[Reaction sequence 10 (genes listed for only part of it)]
(1) L-Methionine => S-Adenosyl-L-methionine. Orthophosphate + Diphosphate + S-Adenosyl-L-methionine <=> ATP + L-Methionine + H2O (R00177, EC 2.5.1.6). Catalysed by S-adenosylmethionine synthetase: AWM73_01795.
(2) S-Adenosyl-L-methionine => S-Adenosyl-L-homocysteine. Reaction R10404.
(3) S-Adenosyl-L-homocysteine => S-Ribosyl-L-homocysteine. S-Adenosyl-L-homocysteine + H2O <=> S-Ribosyl-L-homocysteine + Adenine (R00194, EC 3.2.2.9). Catalysed by adenosylhomocysteine nucleosidase: AWM73_02905.
(4) S-Ribosyl-L-homocysteine => L-Homocysteine. S-Ribosyl-L-homocysteine <=> (S)-4,5-Dihydroxypentane-2,3-dione + L-Homocysteine (R01291, EC 4.4.1.21). Catalysed by S-ribosylhomocysteine lyase: AWM73_00350.
(5) L-Homocysteine => L-Cystathionine. Reaction R10305.
(6) L-Cystathionine => L-Cysteine. Reaction R01001.

[Reaction sequence 11 (genes listed for only part of it)]
(1) 3-Phospho-D-glycerate <=> 3-Phosphonooxypyruvate. 3-Phospho-D-glycerate + NAD+ <=> 3-Phosphonooxypyruvate + NADH + H+ (R01513, EC 1.1.1.95). Catalysed by D-3-phosphoglycerate dehydrogenase / 2-oxoglutarate reductase: AWM73_03545.
(2) 3-Phosphonooxypyruvate <=> O-Phospho-L-serine. O-Phospho-L-serine + 2-Oxoglutarate <=> 3-Phosphonooxypyruvate + L-Glutamate (R04173, EC 2.6.1.52). Catalysed by phosphoserine aminotransferase: AWM73_03540.
(3) O-Phospho-L-serine => L-Serine. Reaction R00582.

[Further reactions]
3-Methyl-2-oxobutanoic acid <=> L-Valine. L-Valine + 2-Oxoglutarate <=> 3-Methyl-2-oxobutanoic acid + L-Glutamate (R01214, EC 2.6.1.42). Catalysed by branched-chain amino acid aminotransferase: AWM73_08440.
(S)-3-Methyl-2-oxopentanoic acid <=> L-Isoleucine. L-Isoleucine + 2-Oxoglutarate <=> (S)-3-Methyl-2-oxopentanoic acid + L-Glutamate (R02199, EC 2.6.1.42). Catalysed by branched-chain amino acid aminotransferase: AWM73_08440.
N-Succinyl-LL-2,6-diaminoheptanedioate => LL-2,6-Diaminoheptanedioate. N-Succinyl-LL-2,6-diaminoheptanedioate + H2O <=> Succinate + LL-2,6-Diaminoheptanedioate (R02734, EC 3.5.1.18). Catalysed by succinyl-diaminopimelate desuccinylase: AWM73_01810, AWM73_04475, AWM73_08970.
3-Dehydroquinate => 3-Dehydroshikimate. 3-Dehydroquinate <=> 3-Dehydroshikimate + H2O (R03084, EC 4.2.1.10). Catalysed by 3-dehydroquinate dehydratase I: AWM73_08045.
O-Phospho-L-homoserine => L-Threonine. O-Phospho-L-homoserine + H2O <=> L-Threonine + Orthophosphate (R01466, EC 4.2.3.1). Catalysed by threonine synthase: AWM73_01915.
D-Ribose 5-phosphate => 5-Phospho-alpha-D-ribose 1-diphosphate. ATP + D-Ribose 5-phosphate <=> AMP + 5-Phospho-alpha-D-ribose 1-diphosphate (R01049, EC 2.7.6.1). Catalysed by ribose-phosphate pyrophosphokinase: AWM73_07080.
Pyruvate => Oxaloacetate. ATP + Pyruvate + HCO3- <=> ADP + Orthophosphate + Oxaloacetate (R00344, EC 6.4.1.1). Catalysed by pyruvate carboxylase: AWM73_02000.
L-Glutamate => L-Glutamine. ATP + L-Glutamate + Ammonia <=> ADP + Orthophosphate + L-Glutamine (R00253, EC 6.3.1.2). Catalysed by glutamine synthetase: AWM73_01515.
Glycine <=> L-Serine. 5,10-Methylenetetrahydrofolate + Glycine + H2O <=> Tetrahydrofolate + L-Serine (R00945, EC 2.1.2.1). Catalysed by glycine hydroxymethyltransferase: glyA (AWM73_03670).
(S)-1-Pyrroline-5-carboxylate => L-Proline. L-Proline + NAD+ <=> (S)-1-Pyrroline-5-carboxylate + NADH + H+ (R01248, EC 1.5.1.2). Catalysed by pyrroline-5-carboxylate reductase: AWM73_06590.
O-Phospho-L-serine => L-Cysteine. O-Phospho-L-serine + Hydrogen sulfide <=> L-Cysteine + Orthophosphate (R07274, EC 2.5.1.47). Catalysed by cysteine synthase: AWM73_05765, AWM73_07025.
L-Leucine <=> 4-Methyl-2-oxopentanoate. L-Leucine + 2-Oxoglutarate <=> 4-Methyl-2-oxopentanoate + L-Glutamate (R01090, EC 2.6.1.42). Catalysed by branched-chain amino acid aminotransferase: AWM73_08440.

Name of this pathway: Biosynthesis of amino acids - Aerococcus urinae
KEGG pathway aun01230
Class: Pathway map

[Modules complete in this genome]
Lysine biosynthesis, DAP dehydrogenase pathway, aspartate => lysine (M00526)
Cysteine biosynthesis, serine => cysteine (M00021)
Glycolysis, core module involving three-carbon compounds (M00002)
PRPP biosynthesis, ribose-5P => PRPP (M00005)
Pentose phosphate pathway, non-oxidative phase, fructose-6P => ribose-5P (M00007)
Proline biosynthesis, glutamate => proline (M00015)
Methionine biosynthesis, aspartate => homoserine => methionine (M00017)
Threonine biosynthesis, aspartate => homoserine => threonine (M00018)
Arginine biosynthesis, ornithine => arginine (M00844)
